One subsystem of AGORA2 Enterococcus faecalis YI6 1, a genome-scale metabolic model of Enterococcus faecalis YI6 1, version 2.01: 156 reactions and 22 genes (part 2 of 2).

80. isotetradecanoyl-glycerol-3-phosphate O-acyltransferase, EC 2.3.1.15
   Glycerol 3-phosphate + H+ + fa1coa,Iso-C14:0 CoA Isotetradecanoyl-CoA → 1-isotetradecanoyl-sn-glycerol 3-phosphate (12-methyl-tridecanoyl, iso-C14) + CoA  (cytosol)
   Genes: UMS_RS17410 and unknown gene
   MetaNetX MNXR28664

81. isotetradecanoyl-1-acylglycerol-3-phosphate O-acyltransferase, EC 2.3.1.51
   1-isotetradecanoyl-sn-glycerol 3-phosphate (12-methyl-tridecanoyl, iso-C14) + fa1coa,Iso-C14:0 CoA Isotetradecanoyl-CoA → CoA + H+ + 1,2-diisotetradecanoyl-sn-glycerol 3-phosphate (12-methyl-tridecanoyl, iso-C14)  (cytosol)
   Genes: UMS_RS06005
   MetaNetX MNXR28673

82. isotetradecanoyl-phosphatidate cytidylyltransferase, EC 2.7.7.41
   CTP + H+ + 1,2-diisotetradecanoyl-sn-glycerol 3-phosphate (12-methyl-tridecanoyl, iso-C14) → CDP-1,2-diisotetradecanoylglycerol (12-methyl-tridecanoyl, iso-C14) + Diphosphate  (cytosol)
   Genes: UMS_RS06785
   MetaNetX MNXR80503

83. isotetradecanoyl-CDPdiacylglycerolsn-glycerol-3-phosphate 3-phosphatidyltransferase, EC 2.7.8.5
   CDP-1,2-diisotetradecanoylglycerol (12-methyl-tridecanoyl, iso-C14) + Glycerol 3-phosphate → CMP + H+ + Phosphatidylglycerophosphate (12-methyltridecanoyl, iso-C14)  (cytosol)
   Genes: UMS_RS17575
   MetaNetX MNXR28718

84. isopentadecanoyl-glycerol-3-phosphate O-acyltransferase, EC 2.3.1.15
   Glycerol 3-phosphate + H+ + fa3coa,Iso-C15:0 CoA Isopentadecanoyl-CoA → 1-isopentadecanoyl-sn-glycerol 3-phosphate (13-methyl-tetradecanoyl, iso-C15) + CoA  (cytosol)
   Genes: UMS_RS17410 and unknown gene
   MetaNetX MNXR28665

85. isopentadecanoyl-1-acylglycerol-3-phosphate O-acyltransferase, EC 2.3.1.51
   1-isopentadecanoyl-sn-glycerol 3-phosphate (13-methyl-tetradecanoyl, iso-C15) + fa3coa,Iso-C15:0 CoA Isopentadecanoyl-CoA → CoA + H+ + 1,2-diisopentadecanoyl-sn-glycerol 3-phosphate (13-methyl-tetradecanoyl, iso-C15)  (cytosol)
   Genes: UMS_RS06005
   MetaNetX MNXR28674

86. isopentadecanoyl-phosphatidate cytidylyltransferase, EC 2.7.7.41
   CTP + H+ + 1,2-diisopentadecanoyl-sn-glycerol 3-phosphate (13-methyl-tetradecanoyl, iso-C15) → CDP-1,2-diisopentadecanoylglycerol (13-methyl-tetradecanoyl, iso-C15) + Diphosphate  (cytosol)
   Genes: UMS_RS06785
   MetaNetX MNXR80504

87. isopentadecanoyl-CDPdiacylglycerolsn-glycerol-3-phosphate 3-phosphatidyltransferase, EC 2.7.8.5
   CDP-1,2-diisopentadecanoylglycerol (13-methyl-tetradecanoyl, iso-C15) + Glycerol 3-phosphate → CMP + H+ + Phosphatidylglycerophosphate (13-methyltetradecanoyl, iso-C15)  (cytosol)
   Genes: UMS_RS17575
   MetaNetX MNXR28719

88. isohexadecanoyl-glycerol-3-phosphate O-acyltransferase, EC 2.3.1.15
   Glycerol 3-phosphate + H+ + fa6coa,Iso-C16:0 CoA Isohexadecanoyl-CoA → 1-isohexadecanoyl-sn-glycerol 3-phosphate (14-methyl-pentadecanoyl, iso-C16) + CoA  (cytosol)
   Genes: unknown gene and UMS_RS17410
   MetaNetX MNXR28667

89. isohexadecanoyl-1-acylglycerol-3-phosphate O-acyltransferase, EC 2.3.1.51
   1-isohexadecanoyl-sn-glycerol 3-phosphate (14-methyl-pentadecanoyl, iso-C16) + fa6coa,Iso-C16:0 CoA Isohexadecanoyl-CoA → CoA + H+ + 1,2-diisohexadecanoyl-sn-glycerol 3-phosphate (14-methyl-pentadecanoyl, iso-C16)  (cytosol)
   Genes: UMS_RS06005
   MetaNetX MNXR28676

90. isohexadecanoyl-phosphatidate cytidylyltransferase, EC 2.7.7.41
   CTP + H+ + 1,2-diisohexadecanoyl-sn-glycerol 3-phosphate (14-methyl-pentadecanoyl, iso-C16) → CDP-1,2-diisohexadecanoylglycerol (14-methyl-pentadecanoyl, iso-C16) + Diphosphate  (cytosol)
   Genes: UMS_RS06785
   MetaNetX MNXR80506

91. isohexadecanoyl-CDPdiacylglycerolsn-glycerol-3-phosphate 3-phosphatidyltransferase, EC 2.7.8.5
   CDP-1,2-diisohexadecanoylglycerol (14-methyl-pentadecanoyl, iso-C16) + Glycerol 3-phosphate → CMP + H+ + Phosphatidylglycerophosphate (14-methylpentadecanoyl, iso-C16)  (cytosol)
   Genes: UMS_RS17575
   MetaNetX MNXR28721

92. isoheptadecanoyl-glycerol-3-phosphate O-acyltransferase, EC 2.3.1.15
   Glycerol 3-phosphate + fa11coa, Iso-C17:0 CoA Isoheptadecanoyl-CoA → 1-isoheptadecanoyl-sn-glycerol 3-phosphate (15-methyl-hexadecanoyl, iso-C17) + CoA  (cytosol)
   Genes: UMS_RS17410 and unknown gene
   MetaNetX MNXR28662

93. isoheptadecanoyl-1-acylglycerol-3-phosphate O-acyltransferase, EC 2.3.1.51
   1-isoheptadecanoyl-sn-glycerol 3-phosphate (15-methyl-hexadecanoyl, iso-C17) + fa11coa, Iso-C17:0 CoA Isoheptadecanoyl-CoA → CoA + 1,2-diisoheptadecanoyl-sn-glycerol 3-phosphate (15-methyl-hexadecanoyl, iso-C17)  (cytosol)
   Genes: UMS_RS06005
   MetaNetX MNXR28672

94. isoheptadecanoyl-phosphatidate cytidylyltransferase, EC 2.7.7.41
   CTP + H+ + 1,2-diisoheptadecanoyl-sn-glycerol 3-phosphate (15-methyl-hexadecanoyl, iso-C17) → CDP-1,2-diisoheptadecanoylglycerol (15-methyl-hexadecanoyl, iso-C17) + Diphosphate  (cytosol)
   Genes: UMS_RS06785
   MetaNetX MNXR80501

95. isoheptadecanoyl-CDPdiacylglycerolsn-glycerol-3-phosphate 3-phosphatidyltransferase, EC 2.7.8.5
   CDP-1,2-diisoheptadecanoylglycerol (15-methyl-hexadecanoyl, iso-C17) + Glycerol 3-phosphate → CMP + H+ + Phosphatidylglycerophosphate (15-methyl-hexadecanoyl, iso-C17)  (cytosol)
   Genes: UMS_RS17575
   MetaNetX MNXR28716

96. isoheptadecanoyl-Phosphatidylglycerophosphate phosphohydrolase, EC 3.1.3.27
   H2O + Phosphatidylglycerophosphate (15-methyl-hexadecanoyl, iso-C17) → Phosphatidylglycerol (15-methyl-hexadecanoyl, iso-C17) + phosphate  (cytosol)
   MetaNetX MNXR28722

97. isoheptadecanoyl-CDPdiacylglycerol-serine O-phosphatidyltransferase, EC 2.7.8.8
   CDP-1,2-diisoheptadecanoylglycerol (15-methyl-hexadecanoyl, iso-C17) + L-serine → CMP + H+ + Phosphatidylserine (15-methyl-hexadecanoyl, iso-C17)  (cytosol)
   MetaNetX MNXR28683

98. isoheptadecanoyl-phosphatidylserine decarboxylase, EC 4.1.1.65
   H+ + Phosphatidylserine (15-methyl-hexadecanoyl, iso-C17) → CO2 + Phosphatidylethanolamine (15-methyl-hexadecanoyl, iso-C17)  (cytosol)
   MetaNetX MNXR28689

99. isoheptadecanoyl-phosphatidic acid phosphatase, EC 3.1.3.4
   H2O + 1,2-diisoheptadecanoyl-sn-glycerol 3-phosphate (15-methyl-hexadecanoyl, iso-C17) → 1,2-Diisoheptadecanoyl-sn-glycerol + phosphate  (cytosol)
   MetaNetX MNXR28695

100. isoheptadecanoyl-Diacylglycerol kinase, EC 2.7.1.107
   1,2-Diisoheptadecanoyl-sn-glycerol + ATP → ADP + H+ + 1,2-diisoheptadecanoyl-sn-glycerol 3-phosphate (15-methyl-hexadecanoyl, iso-C17)  (cytosol)
   Genes: UMS_RS13980
   MetaNetX MNXR28710

101. glycerol-3-phosphate cytidylyltransferase, EC 2.7.7.39
   CTP + Glycerol 3-phosphate + H+ → CDPglycerol + Diphosphate  (cytosol)
   Genes: UMS_RS09355 or UMS_RS13095
   MetaNetX MNXR99874

102. Glycerol-3-Phosphate Dehydrogenase (NAD), EC 1.1.1.94
   Glycerol 3-phosphate + NAD+ ⇌ Dihydroxyacetone phosphate + H+ + NADH  (cytosol)
   Genes: UMS_RS11765
   MetaNetX MNXR2438

103. Alkaline Phosphatase, EC 3.1.3.1
   Dihydroxyacetone phosphate + H2O → glycerone + phosphate  (cytosol)
   Genes: UMS_RS16800
   MetaNetX MNXR662

104. glycerol-3-phosphate dehydrogenase (NADP), EC 1.1.1.94
   Glycerol 3-phosphate + NADP+ → Dihydroxyacetone phosphate + H+ + NADPH  (cytosol)
   Genes: UMS_RS11765
   Rhea 11099; KEGG R00844; MetaNetX MNXR99877

105. glycerol 3 phosphate oxidase, EC 1.1.3.21
   Glycerol 3-phosphate + O2 → Dihydroxyacetone phosphate + Hydrogen peroxide  (cytosol)
   Genes: UMS_RS12500
   MetaNetX MNXR14674

106. Phosphatidylserine syntase (n-C18:0), EC 2.7.8.8
   CDP-1,2-dioctadecanoylglycerol + L-serine → CMP + H+ + phosphatidylserine (dioctadecanoyl, n-C18:0)  (cytosol)
   MetaNetX MNXR69817

107. Phosphatidylserine decarboxylase (n-C18:0), EC 4.1.1.65
   H+ + phosphatidylserine (dioctadecanoyl, n-C18:0) → CO2 + phosphatidylethanolamine (dioctadecanoyl, n-C18:0)  (cytosol)
   MetaNetX MNXR69806

108. apolipoprotein N acyl transferase, EC 2.3.1.-
   Acetyl-CoA + H2O + 2,3,4,5-Tetrahydrodipicolinate ⇌ N Acetyl L 2 amino 6 oxopimelate + CoA  (cytosol)
   Genes: 1158667.3.1589.peg
   MetaNetX MNXR7835

109. diacylglycerol kinase (n-C12:0), EC 2.7.1.107
   1,2-Diacyl-sn-glycerol (didodecanoyl, n-C12:0) + ATP → ADP + H+ + 1,2-didodecanoyl-sn-glycerol 3-phosphate  (cytosol)
   Genes: UMS_RS13980
   MetaNetX MNXR94179

110. diacylglycerol kinase (n-C14:0), EC 2.7.1.107
   1,2-Diacyl-sn-glycerol (ditetradecanoyl, n-C14:0) + ATP → ADP + H+ + 1,2-ditetradecanoyl-sn-glycerol 3-phosphate  (cytosol)
   Genes: UMS_RS13980
   MetaNetX MNXR94180

111. diacylglycerol kinase (n-C14:1), EC 2.7.1.107
   1,2-Diacyl-sn-glycerol (ditetradec-7-enoyl, n-C14:1) + ATP → ADP + H+ + 1,2-ditetradec-7-enoyl-sn-glycerol 3-phosphate  (cytosol)
   Genes: UMS_RS13980
   MetaNetX MNXR94181

112. diacylglycerol kinase (n-C16:0), EC 2.7.1.107
   1,2-Diacyl-sn-glycerol (dihexadecanoyl, n-C16:0) + ATP → ADP + H+ + 1,2-dihexadecanoyl-sn-glycerol 3-phosphate  (cytosol)
   Genes: UMS_RS13980
   MetaNetX MNXR82117

113. diacylglycerol kinase (n-C16:1), EC 2.7.1.107
   1,2-Diacyl-sn-glycerol (dihexadec-9-enoyl, n-C16:1) + ATP → ADP + H+ + 1,2-dihexadec-9-enoyl-sn-glycerol 3-phosphate  (cytosol)
   Genes: UMS_RS13980
   MetaNetX MNXR94182

114. diacylglycerol kinase (n-C18:1), EC 2.7.1.107
   1,2-Diacyl-sn-glycerol (dioctadec-11-enoyl, n-C18:1) + ATP → ADP + H+ + 1,2-dioctadec-11-enoyl-sn-glycerol 3-phosphate  (cytosol)
   Genes: UMS_RS13980
   MetaNetX MNXR94184

115. Glycerophosphodiester Phosphodiesterase (Glycerophosphocholine), EC 3.1.4.2, 3.1.4.46
   sn-Glycero-3-phosphocholine + H2O → Choline + Glycerol 3-phosphate + H+  (cytosol)
   Genes: UMS_RS07370 or UMS_RS12395 or UMS_RS13070
   Rhea 16064; KEGG R01030; MetaNetX MNXR100410

116. anteisopentadecanoyl-Diacylglycerol kinase, EC 2.7.1.107
   1,2-Dianteisopentadecanoyl-sn-glycerol + ATP → ADP + H+ + 1,2-dianteisopentadecanoyl-sn-glycerol 3-phosphate (12-methyl-tetradecanoyl, anteiso-C15)  (cytosol)
   Genes: UMS_RS13980
   MetaNetX MNXR28714

117. isohexadecanoyl-Diacylglycerol kinase, EC 2.7.1.107
   1,2-Diisohexadecanoyl-sn-glycerol + ATP → ADP + H+ + 1,2-diisohexadecanoyl-sn-glycerol 3-phosphate (14-methyl-pentadecanoyl, iso-C16)  (cytosol)
   Genes: UMS_RS13980
   MetaNetX MNXR28715

118. isopentadecanoyl-Diacylglycerol kinase, EC 2.7.1.107
   1,2-Diisopentadecanoyl-sn-glycerol + ATP → ADP + H+ + 1,2-diisopentadecanoyl-sn-glycerol 3-phosphate (13-methyl-tetradecanoyl, iso-C15)  (cytosol)
   Genes: UMS_RS13980
   MetaNetX MNXR28713

119. isotetradecanoyl-Diacylglycerol kinase, EC 2.7.1.107
   1,2-Diisotetradecanoyl-sn-glycerol + ATP → ADP + H+ + 1,2-diisotetradecanoyl-sn-glycerol 3-phosphate (12-methyl-tridecanoyl, iso-C14)  (cytosol)
   Genes: UMS_RS13980
   MetaNetX MNXR28712

120. Lysophospholipase L1 (2-acylglycerophosphoethanolamine, n-C12:0), EC 3.1.1.5
   1-Acyl-sn-glycero-3-phosphoethanolamine (n-C12:0) + H2O → laurate + sn-Glycero-3-phosphoethanolamine + H+  (cytosol)
   Genes: UMS_RS04255
   MetaNetX MNXR94194

121. Glycerophosphodiester phosphodiesterase (Glycerophosphoethanolamine), EC 3.1.4.46
   sn-Glycero-3-phosphoethanolamine + H2O → Ethanolamine + Glycerol 3-phosphate + H+  (cytosol)
   Genes: UMS_RS12395 or UMS_RS13070 or UMS_RS07370
   MetaNetX MNXR2803

122. Lysophospholipase L1 (2-acylglycerophosphoethanolamine, n-C14:0), EC 3.1.1.5
   1-Acyl-sn-glycero-3-phosphoethanolamine (n-C14:0) + H2O → sn-Glycero-3-phosphoethanolamine + H+ + tetradecanoate (n-C14:0)  (cytosol)
   Genes: UMS_RS04255
   MetaNetX MNXR3277

123. Lysophospholipase L1 (2-acylglycerophosphoethanolamine, n-C14:1), EC 3.1.1.5
   1-Acyl-sn-glycero-3-phosphoethanolamine (n-C14:1) + H2O → sn-Glycero-3-phosphoethanolamine + H+ + tetradecenoate (n-C14:1)  (cytosol)
   Genes: UMS_RS04255
   MetaNetX MNXR94195

124. Lysophospholipase L1 (2-acylglycerophosphoethanolamine, n-C16:0), EC 3.1.1.5
   1-Acyl-sn-glycero-3-phosphoethanolamine (n-C16:0) + H2O → sn-Glycero-3-phosphoethanolamine + H+ + Hexadecanoate (n-C16:0)  (cytosol)
   Genes: UMS_RS04255
   MetaNetX MNXR3279

125. Lysophospholipase L1 (2-acylglycerophosphoethanolamine, n-C16:1), EC 3.1.1.5
   1-Acyl-sn-glycero-3-phosphoethanolamine (n-C16:1) + H2O → sn-Glycero-3-phosphoethanolamine + H+ + Hexadecenoate (n-C16:1)  (cytosol)
   Genes: UMS_RS04255
   MetaNetX MNXR94196

126. Lysophospholipase L1 (2-acylglycerophosphoethanolamine, n-C18:0), EC 3.1.1.5
   1-Acyl-sn-glycero-3-phosphoethanolamine (n-C18:0) + H2O → sn-Glycero-3-phosphoethanolamine + H+ + octadecanoate (n-C18:0)  (cytosol)
   Genes: UMS_RS04255
   MetaNetX MNXR80382

127. Lysophospholipase L1 (2-acylglycerophosphoethanolamine, n-C18:1), EC 3.1.1.5
   1-Acyl-sn-glycero-3-phosphoethanolamine (n-C18:1) + H2O → sn-Glycero-3-phosphoethanolamine + H+ + octadecenoate (n-C18:1)  (cytosol)
   Genes: UMS_RS04255
   MetaNetX MNXR80383

128. Lysophospholipase L1 (2-acylglycerophosphoglycerol, n-C12:0), EC 3.1.1.5
   1-Acyl-sn-glycero-3-phosphoglycerol (n-C12:0) + H2O → laurate + Glycerophosphoglycerol + H+  (cytosol)
   Genes: UMS_RS04255
   MetaNetX MNXR94197

129. Glycerophosphodiester phosphodiesterase (Glycerophosphoglycerol), EC 3.1.4.46
   Glycerophosphoglycerol + H2O → Glycerol 3-phosphate + Glycerol + H+  (cytosol)
   Genes: UMS_RS13070 or UMS_RS12395 or UMS_RS07370
   MetaNetX MNXR69183

130. Lysophospholipase L1 (2-acylglycerophosphoglycerol, n-C14:0), EC 3.1.1.5
   1-Acyl-sn-glycero-3-phosphoglycerol (n-C14:0) + H2O → Glycerophosphoglycerol + H+ + tetradecanoate (n-C14:0)  (cytosol)
   Genes: UMS_RS04255
   MetaNetX MNXR94198

131. Lysophospholipase L1 (2-acylglycerophosphoglycerol, n-C14:1), EC 3.1.1.5
   1-Acyl-sn-glycero-3-phosphoglycerol (n-C14:1) + H2O → Glycerophosphoglycerol + H+ + tetradecenoate (n-C14:1)  (cytosol)
   Genes: UMS_RS04255
   MetaNetX MNXR94199

132. Lysophospholipase L1 (2-acylglycerophosphoglycerol, n-C16:0), EC 3.1.1.5
   1-Acyl-sn-glycero-3-phosphoglycerol (n-C16:0) + H2O → Glycerophosphoglycerol + H+ + Hexadecanoate (n-C16:0)  (cytosol)
   Genes: UMS_RS04255
   MetaNetX MNXR94200

133. Lysophospholipase L1 (2-acylglycerophosphoglycerol, n-C16:1), EC 3.1.1.5
   1-Acyl-sn-glycero-3-phosphoglycerol (n-C16:1) + H2O → Glycerophosphoglycerol + H+ + Hexadecenoate (n-C16:1)  (cytosol)
   Genes: UMS_RS04255
   MetaNetX MNXR94201

134. Lysophospholipase L1 (2-acylglycerophosphoglycerol, n-C18:0), EC 3.1.1.5
   1-Acyl-sn-glycero-3-phosphoglycerol (n-C18:0) + H2O → Glycerophosphoglycerol + H+ + octadecanoate (n-C18:0)  (cytosol)
   Genes: UMS_RS04255
   MetaNetX MNXR94202

135. Lysophospholipase L1 (2-acylglycerophosphoglycerol, n-C18:1), EC 3.1.1.5
   1-Acyl-sn-glycero-3-phosphoglycerol (n-C18:1) + H2O → Glycerophosphoglycerol + H+ + octadecenoate (n-C18:1)  (cytosol)
   Genes: UMS_RS04255
   MetaNetX MNXR69346

136. Lysophospholipase L2 (2-acylglycerophosphotidate, n-C12:0), EC 3.1.1.5
   2-dodecanoyl-sn-glycerol 3-phosphate + H2O → laurate + Glycerol 3-phosphate + 2 H+  (cytosol)
   Genes: UMS_RS04255
   MetaNetX MNXR69347

137. Lysophospholipase L2 (2-acylglycerophosphotidate, n-C14:0), EC 3.1.1.5
   2-tetradecanoyl-sn-glycerol 3-phosphate + H2O → Glycerol 3-phosphate + 2 H+ + tetradecanoate (n-C14:0)  (cytosol)
   Genes: UMS_RS04255
   MetaNetX MNXR69348

138. Lysophospholipase L2 (2-acylglycerophosphotidate, n-C14:1), EC 3.1.1.5
   2-tetradec-7-enoyl-sn-glycerol 3-phosphate + H2O → Glycerol 3-phosphate + 2 H+ + tetradecenoate (n-C14:1)  (cytosol)
   Genes: UMS_RS04255
   MetaNetX MNXR69349

139. Lysophospholipase L2 (2-acylglycerophosphotidate, n-C16:0), EC 3.1.1.5
   2-hexadecanoyl-sn-glycerol 3-phosphate + H2O → Glycerol 3-phosphate + 2 H+ + Hexadecanoate (n-C16:0)  (cytosol)
   Genes: UMS_RS04255
   MetaNetX MNXR83224

140. Lysophospholipase L2 (2-acylglycerophosphotidate, n-C16:1), EC 3.1.1.5
   2-hexadec-9-enoyl-sn-glycerol 3-phosphate + H2O → Glycerol 3-phosphate + 2 H+ + Hexadecenoate (n-C16:1)  (cytosol)
   Genes: UMS_RS04255
   MetaNetX MNXR80385

141. Lysophospholipase L2 (2-acylglycerophosphotidate, n-C18:0), EC 3.1.1.5
   2-octadecanoyl-sn-glycerol 3-phosphate + H2O → Glycerol 3-phosphate + 2 H+ + octadecanoate (n-C18:0)  (cytosol)
   Genes: UMS_RS04255
   MetaNetX MNXR83225

142. Lysophospholipase L2 (2-acylglycerophosphotidate, n-C18:1), EC 3.1.1.5
   2-octadec-11-enoyl-sn-glycerol 3-phosphate + H2O → Glycerol 3-phosphate + 2 H+ + octadecenoate (n-C18:1)  (cytosol)
   Genes: UMS_RS04255
   MetaNetX MNXR69352

143. Lysophospholipase L2 (2-acylglycerophosphoethanolamine, n-C12:0), EC 3.1.1.5
   2-Acyl-sn-glycero-3-phosphoethanolamine (n-C12:0) + H2O → laurate + sn-Glycero-3-phosphoethanolamine + H+  (cytosol)
   Genes: UMS_RS04255
   MetaNetX MNXR94217

144. Lysophospholipase L2 (2-acylglycerophosphoethanolamine, n-C14:0), EC 3.1.1.5
   2-Acyl-sn-glycero-3-phosphoethanolamine (n-C14:0) + H2O → sn-Glycero-3-phosphoethanolamine + H+ + tetradecanoate (n-C14:0)  (cytosol)
   Genes: UMS_RS04255
   MetaNetX MNXR3312

145. Lysophospholipase L2 (2-acylglycerophosphoethanolamine, n-C14:1), EC 3.1.1.5
   2-Acyl-sn-glycero-3-phosphoethanolamine (n-C14:1) + H2O → sn-Glycero-3-phosphoethanolamine + H+ + tetradecenoate (n-C14:1)  (cytosol)
   Genes: UMS_RS04255
   MetaNetX MNXR94218

146. Lysophospholipase L2 (2-acylglycerophosphoethanolamine, n-C16:0), EC 3.1.1.5
   2-Acyl-sn-glycero-3-phosphoethanolamine (n-C16:0) + H2O → sn-Glycero-3-phosphoethanolamine + H+ + Hexadecanoate (n-C16:0)  (cytosol)
   Genes: UMS_RS04255
   MetaNetX MNXR69370

147. Lysophospholipase L2 (2-acylglycerophosphoethanolamine, n-C16:1), EC 3.1.1.5
   2-Acyl-sn-glycero-3-phosphoethanolamine (n-C16:1) + H2O → sn-Glycero-3-phosphoethanolamine + H+ + Hexadecenoate (n-C16:1)  (cytosol)
   Genes: UMS_RS04255
   MetaNetX MNXR94219

148. Lysophospholipase L2 (2-acylglycerophosphoethanolamine, n-C18:0), EC 3.1.1.5
   2-Acyl-sn-glycero-3-phosphoethanolamine (n-C18:0) + H2O → sn-Glycero-3-phosphoethanolamine + H+ + octadecanoate (n-C18:0)  (cytosol)
   Genes: UMS_RS04255
   MetaNetX MNXR69371

149. Lysophospholipase L2 (2-acylglycerophosphoethanolamine, n-C18:1), EC 3.1.1.5
   2-Acyl-sn-glycero-3-phosphoethanolamine (n-C18:1) + H2O → sn-Glycero-3-phosphoethanolamine + H+ + octadecenoate (n-C18:1)  (cytosol)
   Genes: UMS_RS04255
   MetaNetX MNXR94220

150. Lysophospholipase L2 (2-acylglycerophosphoglycerol, n-C12:0), EC 3.1.1.5
   2-Acyl-sn-glycero-3-phosphoglycerol (n-C12:0) + H2O → laurate + Glycerophosphoglycerol + H+  (cytosol)
   Genes: UMS_RS04255
   MetaNetX MNXR94221

151. Lysophospholipase L2 (2-acylglycerophosphoglycerol, n-C14:0), EC 3.1.1.5
   2-Acyl-sn-glycero-3-phosphoglycerol (n-C14:0) + H2O → Glycerophosphoglycerol + H+ + tetradecanoate (n-C14:0)  (cytosol)
   Genes: UMS_RS04255
   MetaNetX MNXR94222

152. Lysophospholipase L2 (2-acylglycerophosphoglycerol, n-C14:1), EC 3.1.1.5
   2-Acyl-sn-glycero-3-phosphoglycerol (n-C14:1) + H2O → Glycerophosphoglycerol + H+ + tetradecenoate (n-C14:1)  (cytosol)
   Genes: UMS_RS04255
   MetaNetX MNXR94223

153. Lysophospholipase L2 (2-acylglycerophosphoglycerol, n-C16:0), EC 3.1.1.5
   2-Acyl-sn-glycero-3-phosphoglycerol (n-C16:0) + H2O → Glycerophosphoglycerol + H+ + Hexadecanoate (n-C16:0)  (cytosol)
   Genes: UMS_RS04255
   MetaNetX MNXR94224

154. Lysophospholipase L2 (2-acylglycerophosphoglycerol, n-C16:1), EC 3.1.1.5
   2-Acyl-sn-glycero-3-phosphoglycerol (n-C16:1) + H2O → Glycerophosphoglycerol + H+ + Hexadecenoate (n-C16:1)  (cytosol)
   Genes: UMS_RS04255
   MetaNetX MNXR94225

155. Lysophospholipase L2 (2-acylglycerophosphoglycerol, n-C18:0), EC 3.1.1.5
   2-Acyl-sn-glycero-3-phosphoglycerol (n-C18:0) + H2O → Glycerophosphoglycerol + H+ + octadecanoate (n-C18:0)  (cytosol)
   Genes: UMS_RS04255
   MetaNetX MNXR94226

156. Lysophospholipase L2 (2-acylglycerophosphoglycerol, n-C18:1), EC 3.1.1.5
   2-Acyl-sn-glycero-3-phosphoglycerol (n-C18:1) + H2O → Glycerophosphoglycerol + H+ + octadecenoate (n-C18:1)  (cytosol)
   Genes: UMS_RS04255
   MetaNetX MNXR94227

Subsystem: Glycerophospholipid metabolism